Sulfur metabolism in Parabacteroides gordonii (metagenomic species pangenome msp_0098)
Subsystem of Gut microbiome atlas model msp_0098, a genome-scale metabolic model of Parabacteroides gordonii (metagenomic species pangenome msp_0098). It holds 4 reactions.
The model file names no subsystems; reactions are grouped by the subsystem or pathway that their identifiers have in BiGG, VMH, KEGG or MetaCyc, so a group may be only a fragment of its pathway.

reaction | equation | compartment | EC | gene rule | PMID
rxn00360: 3'-Phospho-5'-adenylyl sulfate 3'(2')-phosphohydrolase | H2O + 3-phosphoadenylylsulfate => Phosphate + H+ + APS | cytosol | 3.1.3.7 | - | -
rxn00565: Sulfur:oxygen oxidoreductase | H2O + O2 + S => H+ + Sulfite | cytosol | 1.13.11.18 | - | -
rxn00623: hydrogen-sulfide:NADP+ oxidoreductase | 3 NADPH + 4 H+ + Sulfite => 3 H2O + 3 NADP + H2S | cytosol | 1.8.1.2, 1.8.2.2 | - | -
rxn04961: thiosulfate:6-decylubiquinone oxidoreductase | 2 H+ + 2 H2S2O3 + Decylubiquinone <=> Tetrathionate + Decylubiquinol | cytosol | 1.8.5.2 | - | -